Oxidative phosphorylation in Homo sapiens
Subsystem of blankName (saracardoso/Metabolic_Models), a genome-scale metabolic model of Homo sapiens. It holds 10 reactions and 100 genes.

- H2O + PPi => H+ + 2 Pi in the endoplasmic reticulum. MAR03975 (EC 3.6.1.1), encoded by LHPP or PPA2 or PRUNE1 or PPA1. PMID 10542310, 16300924. Rhea 24577, 24576; KEGG R00004; MetaNetX MNXR100808.
- H2O + PPi => H+ + 2 Pi in the cytosol. MAR03977 (EC 3.6.1.1), encoded by LHPP or PPA2 or PRUNE1 or PPA1. PMID 10542310, 16300924. Rhea 24577, 24576; KEGG R00004; MetaNetX MNXR100808.
- H2O + PPi => H+ + 2 Pi in the peroxisome. MAR03979 (EC 3.6.1.1), encoded by LHPP or PPA2 or PRUNE1 or PPA1. PMID 10542310, 16300924. Rhea 24577, 24576; KEGG R00004; MetaNetX MNXR100808.
- FADH2 + ubiquinone <=> FAD + ubiquinol in the mitochondria. MAR06911 (EC 1.5.5.1), encoded by ETFB or ETFA or SDHC or ETFDH.
- H2O + PPi => H+ + 2 Pi in the mitochondria. MAR06912 (EC 3.6.1.1), encoded by LHPP or PPA2 or PRUNE1 or PPA1. PMID 10542310, 16300924. Rhea 24577, 24576; KEGG R00004; MetaNetX MNXR100808.
- ADP [mitochondria] + Pi [mitochondria] + 3 H+ [inner mitochondria] => ATP [mitochondria] + 2 H+ [mitochondria] + H2O [mitochondria]. MAR06916 (EC 3.6.1.3, 3.6.1.5, 3.6.3.1, 3.6.3.10, 3.6.3.14, 3.6.3.8, 3.6.3.9, 3.6.4.3, 3.6.4.4, 3.6.4.6, 3.6.4.12, 3.6.4.13), encoded by ATP5F1D and ATP5F1B and ATP5PB and ATP5F1E and ATP5MC2 and ATP5F1A and ATP5MC3 and ATP5PF and ATP5MJ and ATP5MC1 and ATP5F1C and ATP5MG and ATP5PD and ATP5ME and ATP5MK and MT-ATP6 and MT-ATP8 and ATP5MF and ATP5PO. PMID 2687158. KEGG R00086; MetaNetX MNXR96131, MNXR96136. Closed in the default model.
- 5 H+ [mitochondria] + NADH [mitochondria] + ubiquinone [mitochondria] => NAD+ [mitochondria] + ubiquinol [mitochondria] + 4 H+ [inner mitochondria]. MAR06921 (EC 1.6.5.3), encoded by NDUFAB1 and NDUFS1 and NDUFB4 and NDUFB2 and NDUFB7 and NDUFC1 and NDUFS8 and NDUFS7 and NDUFB3 and NDUFA8 and NDUFA1 and NDUFA5 and NDUFA10 and NDUFA2 and NDUFB5 and NDUFA9 and NDUFB10 and NDUFS6 and NDUFB11 and NDUFB9 and NDUFC2 and NDUFS2 and NDUFV3 and NDUFS4 and NDUFB6 and NDUFB8 and NDUFV1 and NDUFS5 and NDUFA3 and NDUFA11 and NDUFV2 and NDUFB1 and NDUFA12 and NDUFA6 and NDUFA13 and COXFA4 and MT-ND6 and MT-ND2 and MT-ND5 and MT-ND3 and MT-ND4 and MT-ND1 and MT-ND4L and NDUFS3. PMID 8443209. KEGG R02163; MetaNetX MNXR101870. Closed in the default model.
- 4 ferrocytochrome C [mitochondria] + 8 H+ [mitochondria] + O2 [mitochondria] => 4 ferricytochrome C [mitochondria] + 2 H2O [mitochondria] + 4 H+ [inner mitochondria]. MAR06914 (EC 1.9.3.1), encoded by COX6A1 and COX7A2 and COX6B1 and COX7C and COX4I2 and COX4I1 and COX7B and COX5B and COX6A2 and COX6B2 and COX7A1 and COX6C and COX7B2 and COX8A and COX5A and COX8C and MT-CO2 and MT-CO1 and MT-CO3. PMID 3030416. KEGG R00081; MetaNetX MNXR106380. Closed in the default model.
- 2 ferricytochrome C [mitochondria] + 2 H+ [mitochondria] + ubiquinol [mitochondria] => 2 ferrocytochrome C [mitochondria] + ubiquinone [mitochondria] + 4 H+ [inner mitochondria]. MAR06918 (EC 1.10.2.2), encoded by UQCRC1 and UQCR11 and UQCRC2 and UQCRB and UQCRQ and UQCRFS1 and UQCRH and CYC1 and UQCR10 and MT-CYB. PMID 459885. KEGG R02161; MetaNetX MNXR107339.
- 4 ferrocytochrome C [mitochondria] + 7.92 H+ [mitochondria] + O2 [mitochondria] => 4 ferricytochrome C [mitochondria] + 1.96 H2O [mitochondria] + 0.02 O2- [mitochondria] + 4 H+ [inner mitochondria]. CYOOm3i, encoded by COX6A1 and COX7A2 and COX6B1 and COX7C and COX4I2 and COX4I1 and COX7B and COX5B and COX6A2 and COX6B2 and COX7A1 and COX6C and COX7B2 and COX8A and COX5A and COX8C and MT-CO2 and MT-CO1 and MT-CO3.